One subsystem of AGORA2 Streptococcus mitis bv 2 str F0392, a genome-scale metabolic model of Streptococcus mitis bv 2 str F0392, version 2.01: 5 reactions and 2 genes.

reaction | equation | compartment | EC | gene rule | PMID
GD1b synthase | CMP-N-acetyl-beta-neuraminate(2-) + ganglioside GM1 <-> CMP + GD1b + H+ | cytosol | - | HMPREF9178_RS04355 | -
GD2 synthase | N-Acetyl-D-galactosaminyl-1,4-beta-N-acetylneuraminyl-2,3-alpha-D- galactosyl-1,4-beta-D-glucosylceramide + CMP-N-acetyl-beta-neuraminate(2-) <-> CMP + GD2 + H+ | cytosol | - | HMPREF9178_RS04355 | -
GQ1 synthase | CMP-N-acetyl-beta-neuraminate(2-) + GT1a <-> CMP + GQ1 + H+ | cytosol | - | HMPREF9178_RS04355 | -
GT1b synthase | CMP-N-acetyl-beta-neuraminate(2-) + N-acetylneuraminosyl-D-galactosyl-N-acetyl-D-galactosaminyl-(N-acetylneuraminosyl)-D-galactosyl-D-glucosylceramide dianion <-> CMP + GT1b + H+ | cytosol | - | HMPREF9178_RS04355 | -
Sialidase, Cytosol (Neu2) | GT1b + H2O -> N-acetylneuraminate + GD1b | cytosol | - | HMPREF9178_RS09680 | -

Subsystem: O-glycan degradation